KBase model GCF_001558935.1: Lipopolysaccharide biosynthesis
Organism: Citrobacter amalonaticus
18 reactions and 14 genes.
The model file names no subsystems; reactions are grouped by the subsystem or pathway that their identifiers have in BiGG, VMH, KEGG or MetaCyc, so a group may be only a fragment of its pathway.

1. phosphoenolpyruvate:D-arabinose-5-phosphate C-(1-carboxyvinyl)transferase (phosphate-hydrolysing, 2-carboxy-2-oxoethyl-forming) (rxn02331_c0), EC 2.5.1.55, 4.1.2.16
   H2O + Phosphoenolpyruvate + D-Arabinose5-phosphate → Phosphate + 3-Deoxy-D-manno-octulosonate8-phosphate  (cytosol)
   Genes: AL524_RS14045

2. 3-Deoxy-D-manno-octulosonate-8-phosphate 8-phosphohydrolase (rxn02404_c0), EC 3.1.3.45
   H2O + 3-Deoxy-D-manno-octulosonate8-phosphate → Phosphate + KDO  (cytosol)
   Genes: AL524_RS24240

3. CTP:3-deoxy-D-manno-octulosonate cytidylyltransferase (rxn02405_c0), EC 2.7.7.38
   CTP + KDO → PPi + H+ + CMP-KDO  (cytosol)
   Genes: AL524_RS18175

4. CMP-3-deoxy-D-manno-oct-2-ulosonate:lipid IVA 3-deoxy-D-manno-oct-2-ulosonate transferase (rxn03182_c0), EC 2.4.99.12
   CMP-KDO + Lipid IV(A) → CMP + H+ + KDO-lipid IV(A)  (cytosol)

5. CMP-3-deoxy-D-manno-oct-2-ulosonate:(KDO)-lipid IVA 3-deoxy-D-manno-oct-2-ulosonate transferase (rxn03439_c0), EC 2.4.99.13
   CMP-KDO + KDO-lipid IV(A) → CMP + H+ + kdo2-lipid iva  (cytosol)

6. Endotoxin Synthesis (lauroyl transferase) (rxn06865_c0), EC 2.3.1.-, 2.3.1.241
   kdo2-lipid iva + Dodecanoyl-ACP → Lauroyl-KDO2-lipid IV(A) + ACP  (cytosol)
   Genes: AL524_RS17240 and AL524_RS10320 and AL524_RS13420

7. Endotoxin Synthesis (myristoyl transferase) (rxn06848_c0), EC 2.3.1.-
   Lauroyl-KDO2-lipid IV(A) + Myristoyl-ACP → kdo2-lipid a + ACP  (cytosol)

8. (R)-3-Hydroxytetradecanoly-[acyl-carrier-protein]:UDP-N-acetyl-glucosamine 3-O-(3-hydroxytetradecanoyl)transferase (rxn06729_c0), EC 2.3.1.129
   UDP-N-acetylglucosamine + H+ + HMA → UDP-3-O-(beta-hydroxymyristoyl)-N-acetylglucosamine + ACP  (cytosol)
   Genes: AL524_RS21765

9. UDP-3-O-[(3R)-3-hydroxymyristoyl]-N-acetylglucosamine amidohydrolase (rxn03146_c0), EC 3.5.1.108
   H2O + UDP-3-O-(beta-hydroxymyristoyl)-N-acetylglucosamine ⇌ Acetate + UDP-3-O-(beta-hydroxymyristoyl)-D-glucosamine  (cytosol)
   Genes: AL524_RS22185

10. (3R)-3-hydroxymyristoyl-[acyl-carrier protein]:UDP-3-O-[(3R)-3-hydroxymyristoyl]-alpha-D-glucosamine N-acetyltransferase (rxn06723_c0), EC 2.3.1.191
   UDP-3-O-(beta-hydroxymyristoyl)-D-glucosamine + HMA → UDP-2,3-bis(3-hydroxytetradecanoyl)glucosamine + ACP  (cytosol)
   Genes: AL524_RS21775

11. UDP-2,3-bis(3-hydroxytetradecanoyl)glucosamine:2,3-bis-(3-hydroxytetradecanoyl)-alpha-D-glucosaminyl-1-phosphate 2,3-bis(3-hydroxytetradecanoyl)-glucosaminyltransferase (rxn03159_c0), EC 2.4.1.182
   UDP-2,3-bis(3-hydroxytetradecanoyl)glucosamine + Lipid X ⇌ UDP + Lipid A disaccharide  (cytosol)
   Genes: AL524_RS21760

12. ATP:2,3,2',3'-tetrakis(3-hydroxytetradecanoyl)-D-glucosaminyl-beta-D-1,6-glucosaminyl-alpha-phosphate 4-O'-phosphotransferase (rxn03181_c0), EC 2.7.1.130
   ATP + Lipid A disaccharide ⇌ ADP + H+ + Lipid IV(A)  (cytosol)
   Genes: AL524_RS18190

13. UDP-2,3-bis[(3R)-3-hydroxymyristoyl]-alpha-D-glucosamine 2,3-bis[(3R)-3-hydroxymyristoyl]-beta-D-glucosaminyl 1-phosphate phosphohydrolase (rxn03130_c0), EC 3.6.1.54
   H2O + UDP-2,3-bis(3-hydroxytetradecanoyl)glucosamine → 2 H+ + UMP + Lipid X  (cytosol)
   Genes: AL524_RS20560

14. D-glycero-beta-D-manno-heptose-7-phosphate aldose-ketose-isomerase (rxn03917_c0), EC 5.3.1.28
   Sedoheptulose7-phosphate → D-Glycero-D-manno-heptose7-phosphate  (cytosol)

15. ATP:D-glycero-beta-D-manno-heptose 7-phosphate 1-phosphotransferase (rxn03918_c0), EC 2.7.1.167
   ATP + D-Glycero-D-manno-heptose7-phosphate → ADP + H+ + D-Glycero-D-manno-heptose1-7-bisphosphate  (cytosol)

16. D-glycero-beta-D-manno-heptose 1,7-bisphosphate 7-phosphohydrolase (rxn03919_c0), EC 3.1.3.82
   H2O + D-Glycero-D-manno-heptose1-7-bisphosphate → Phosphate + D-Glycero-D-manno-heptose1-phosphate  (cytosol)
   Genes: AL524_RS21665

17. ATP:D-glycero-beta-D-manno-heptose 1-phosphate adenylyltransferase (rxn03916_c0), EC 2.7.7.70
   ATP + D-Glycero-D-manno-heptose1-phosphate → PPi + ADP-D-glycero-D-manno-heptose  (cytosol)

18. ADP-D-glycero-D-manno-heptose 6-epimerase (rxn03511_c0), EC 5.1.3.20
   ADP-D-glycero-D-manno-heptose ⇌ ADP-L-glycero-D-manno-heptose  (cytosol)
   Genes: AL524_RS02355